Pathway: Two-component system - Streptococcus thermophilus ASCC 1275
KEGG pathway sthe02020
Organism: Streptococcus thermophilus ASCC 1275 (Prokaryotes > Bacteria > Bacilli > Streptococcus)
Derived from the reference map by orthology, which does not show that the pathway is active here.
Only part of this genome's gene assignments is listed here.
Class: Environmental Information Processing > Signal transduction

Interactions and regulation (reference wiring, genes placed by orthology):
- Key: -> activation, -| inhibition, => induced expression, =| repressed expression, --- binding, -+- dissociation, ..> indirect effect, -/- lost interaction, ... state change.
- Bacitracin/Ramoplanin A2/Vancomycin is linked to T303_07990 [liaS] (relation type not given)
- T303_07990 [liaS] -> T303_07985 [liaR] (phosphorylation)
- T303_07985 [liaR] => T303_07990 [liaS]; T303_07985 [liaR]
- T303_07500 [desK] -> T303_07495 [desR] (phosphorylation)
- T303_06640 [vicK] -> T303_06645 [vicR] (phosphorylation)
- Bacitracin is linked to T303_07580 [braE] (relation type not given)
- T303_02735 [arlS] -> T303_02730 [arlR] (phosphorylation)
- T303_05645 [nisK] -> T303_05640 [nisR] (phosphorylation)
- T303_05640 [nisR] => T303_01765 [lanC]; T303_05645 [nisK]; T303_05640 [nisR]
- T303_09265 [agrC] -> T303_09260 [agrA] (phosphorylation)
- T303_07580 [braE] -> T303_07590 [braS]
- T303_07590 [braS] -> T303_07595 [braR] (phosphorylation)
- T303_07595 [braR] => T303_07580 [braE]

Genes:
- T303_01140: beta-lactamase class C [K01467; EC 3.5.2.6]
- T303_09710: glutamine synthetase [K01915; EC 6.3.1.2]
- T303_06030: phosphate transport system substrate-binding protein [K02040]
- T303_01095: chromosomal replication initiator protein [K02313]
- T303_05005: D-alanine--poly(phosphoribitol) ligase subunit 1 [K03367; EC 6.1.1.13]
- T303_05010: membrane protein involved in D-alanine export [K03739]
- T303_05020: D-alanine transfer protein [K03740]
- T303_03580: nitrogen regulatory protein P-II 1 [K04751]
- T303_01085: serine protease Do [K04771; EC 3.4.21.107]
- T303_01830: zinc D-Ala-D-Ala carboxypeptidase [K07260; EC 3.4.17.14]
- T303_06640: sensor kinase [K07652; EC 2.7.13.3]
- T303_06645: PhoP family transcriptional regulator [K07668]
- T303_07495: transcriptional regulator [K07693]
- T303_09265: sensor histidine kinase [K07706; EC 2.7.13.3]
- T303_09260: response regulator-like protein [K07707]
- T303_07500: histidine kinase [K07778; EC 2.7.13.3]
- T303_08125: MFS transporter, OFA family, oxalate/formate antiporter [K08177]
- T303_07990: sensor kinase [K11617; EC 2.7.13.3]
- T303_07985: response regulator [K11618]
- T303_07995: lia operon protein LiaF [K11622]
- T303_01925: competence protein ComX [K12296]
- T303_05015: D-alanine--poly(phosphoribitol) ligase subunit 2 [K14188; EC 6.1.1.13]
- T303_07220: phosphatidylglycerol lysyltransferase [K14205; EC 2.3.2.3]
- T303_02735: sensor histidine kinase [K18940; EC 2.7.13.3]
- T303_02730: PhoB family transcriptional regulator [K18941]
- T303_07590: sensor histidine kinase [K19081; EC 2.7.13.3]
- T303_07595: response regulator [K19082]
- T303_07580: bacitracin transport system permease protein [K19084]
- T303_01765: class I lanthipeptide synthase [K20484; EC 3.13.2.4]
- T303_05645: sensor histidine kinase [K20487; EC 2.7.13.3]
- T303_05640: multidrug ABC transporter [K20488]
- T303_00650: low molecular weight protein-tyrosine phosphatase [K25307; EC 3.1.3.48]
